blankName (saracardoso/Metabolic_Models): Vitamin A metabolism
Organism: Homo sapiens
6 reactions and 7 genes.

- PC-LD pool + retinol -> 2-lysolecithin pool + retinyl-ester in the cytosol. Lecithin Retinol Acyltransferase, encoded by LRAT. PMID 14596594, 1503811, 15474300. Closed in the default model.
- 11-cis-retinol + PC-LD pool -> 2-lysolecithin pool + retinyl-ester in the cytosol. Lecithin Retinol Acyltransferase (11-Cis) (EC 1.14.14.1), no gene assigned. PMID 1503811.
- 9-cis-retinol + PC-LD pool -> 2-lysolecithin pool + Fatty Acid 9-Cis-Retinol in the cytosol. Lecithin Retinol Acyltransferase (9-Cis) (EC 5.4.99.7), no gene assigned. PMID 1503811. Closed in the default model.
- 9-cis-retinol + NADP+ -> 9-cis-retinal + H+ + NADPH in the cytosol. Retinol Dehydrogenase (9-Cis, NADPH) (EC 1.1.1.105), encoded by RDH11 or RDH8 or RDH12 or RDH13 or SDR16C5 or RDH14. PMID 12226107, 12372410, 12435598, 1503811, 15258582, 15322982. Closed in the default model.
- 9-cis-retinal + H+ + NADPH + O2 -> 4-OH-retinal + H2O + NADP+ in the cytosol. RE1906C (EC 2.5.1.18), no gene assigned. PMID 9647871. Closed in the default model.
- 11-cis-retinal + H+ + NADPH + O2 -> 4-OH-9-cis-retinal + H2O + NADP+ in the cytosol. RE1905C (EC 2.5.1.18), no gene assigned. PMID 9647871. Closed in the default model.